# De Novo Triacylglycerol Biosynthesis TG(8:0/i-17:0/i-24:0) (SMP0037690, PW038593)

Organism: Homo sapiens
Category: Metabolic

## Summary
A triglyceride (TG, triacylglycerol, TAG, or triacylglyceride) is an ester derived from glycerol and three fatty acids. Triglycerides are the main constituents of body fat in humans and other animals, as well as vegetable fat. They are also present in the blood to enable the bidirectional transference of adipose fat and blood glucose from the liver, and are a major component of human skin oils. (Wikipedia) De novo biosynthesis of triglycerides is also known as the phosphatidic acid pathway, and it is mainly associated with the liver and adipose tissue. All membrane-localized enzymes are coloured dark green in the image. First, dihydroxyacetone phosphate (or glycerone phosphate) from glycolysis is used by the cytosolic enzyme glycerol-3-phosphate dehydrogenase [NAD(+)] to synthesize sn-glycerol 3-phosphate. Second, the mitochondrial outer membrane enzyme glycerol-3-phosphate acyltransferase esterifies an acyl-group to the sn-1 position of sn-glycerol 3-phosphate to form 1-acyl-sn-glycerol 3-phosphate (lysophosphatidic acid or LPA). The next three steps are localized to the endoplasmic reticulum membrane. The enzyme 1-acyl-sn-glycerol-3-phosphate acyltransferase converts LPA into phosphatidic acid (1,2-diacyl-sn-glycerol 3-phosphate) by esterifying an acyl-group to the sn-2 position of the glycerol backbone. Next, magnesium-dependent phosphatidate phosphatase catalyzes the conversion of phosphatidic acid into diacylglycerol. Last, the enzyme diacylglycerol O-acyltransferase synthesizes triacylglycerol from diacylglycerol and a fatty acyl-CoA.

## Proteins
Glycerol-3-phosphate acyltransferase 1, mitochondrial (GPAM, Q9HCL2); Glycerol-3-phosphate dehydrogenase [NAD(+)], cytoplasmic (GPD1, P21695); 1-acyl-sn-glycerol-3-phosphate acyltransferase alpha (AGPAT1, Q99943); Diacylglycerol O-acyltransferase 1 (DGAT1, O75907); Phosphatidate phosphatase LPIN1 (LPIN1, Q14693)

## Metabolites
Coenzyme A; DG(8:0/i-17:0/0:0); Dihydroxyacetone phosphate; Glycerol 3-phosphate; Hydrogen Ion; Isoheptadecanoyl-CoA; Isotetracosanoyl-CoA; LPA(8:0/0:0); NAD; NADH; Octanoyl-CoA; PA(8:0/i-17:0); Phosphate; TG(8:0/i-17:0/i-24:0); Water

## Steps
1. NADH + Dihydroxyacetone phosphate + Hydrogen Ion => NAD + Glycerol 3-phosphate; enzyme: Glycerol-3-phosphate dehydrogenase [NAD(+)], cytoplasmic (GPD1)
2. Octanoyl-CoA + Glycerol 3-phosphate => Coenzyme A + LPA(8:0/0:0); enzyme: Glycerol-3-phosphate acyltransferase 1, mitochondrial (GPAM)
3. LPA(8:0/0:0) + Isoheptadecanoyl-CoA => Coenzyme A + PA(8:0/i-17:0); enzyme: 1-acyl-sn-glycerol-3-phosphate acyltransferase alpha (AGPAT1)
4. Water + PA(8:0/i-17:0) => DG(8:0/i-17:0/0:0) + Phosphate; enzyme: Phosphatidate phosphatase LPIN1 (LPIN1)
5. Isotetracosanoyl-CoA + DG(8:0/i-17:0/0:0) => Coenzyme A + TG(8:0/i-17:0/i-24:0); enzyme: Diacylglycerol O-acyltransferase 1 (DGAT1)

## Linked pathways
Glycolysis via Dihydroxyacetone phosphate

## References
PMID 18238778, PMID 21873652, PMID 16214399, PMID 8944226, PMID 24549054, PMID 7772607, PMID 14702039, PMID 17974005